Transport, biofluid in Homo sapiens (part 59 of 78)
Subsystem of Male whole body metabolic reconstruction, Harvetta. (Digital-Metabolic-Twin-Centre/gpuGEM), a genome-scale metabolic model of Homo sapiens. It holds 19248 reactions and 3 genes.

13716. Exchange of Pristanic Acid (from[e] tocerebrospinal fluid) (Brain_EX_prist(e)_[csf])
   Pristanic acid [extracellular space] <=> Pristanic acid [csf]

13717. Transport of Pristanal, PeroxisomalTransport of Pristanoyl Coenzyme A, PeroxisomalTransport of Pristanic Acid, PeroxisomalTransport of Pristanoylcoa from Cytosol to Peroxisomes.Transport (ATP-Dependent) into Extracellular Space (BBB) (BBB_PRIST[CSF]exp)
   Pristanic acid [csf] => Pristanic acid [bc]

13718. Exchange of Pristanic Acid (from[e] toblood) (Skin_EX_prist(e)_[bc])
   Pristanic acid [extracellular space] <=> Pristanic acid [bc]

13719. Exchange of Pristanic Acid (from[e] toblood) (Agland_EX_prist(e)_[bc])
   Pristanic acid [extracellular space] <=> Pristanic acid [bc]

13720. Exchange of Pristanic Acid (from[e] toblood) (Urinarybladder_EX_prist(e)_[bc])
   Pristanic acid [extracellular space] <=> Pristanic acid [bc]

13721. Exchange of Pristanic Acid (from[e] toblood) (Thyroidgland_EX_prist(e)_[bc])
   Pristanic acid [extracellular space] <=> Pristanic acid [bc]

13722. Exchange of Pristanic Acid (from[e] toblood) (Pthyroidgland_EX_prist(e)_[bc])
   Pristanic acid [extracellular space] <=> Pristanic acid [bc]

13723. Exchange of Pristanic Acid (from[e] toblood) (Stomach_EX_prist(e)_[bc])
   Pristanic acid [extracellular space] <=> Pristanic acid [bc]

13724. Exchange of Pristanic Acid (from[e] toblood) (Ovary_EX_prist(e)_[bc])
   Pristanic acid [extracellular space] <=> Pristanic acid [bc]

13725. Exchange of Pristanic Acid (from[e] toblood) (Uterus_EX_prist(e)_[bc])
   Pristanic acid [extracellular space] <=> Pristanic acid [bc]

13726. Exchange of Pristanic Acid (from[e] toblood) (Breast_EX_prist(e)_[bc])
   Pristanic acid [extracellular space] <=> Pristanic acid [bc]

13727. Exchange of Pristanic Acid (from[e] toblood) (Cervix_EX_prist(e)_[bc])
   Pristanic acid [extracellular space] <=> Pristanic acid [bc]

13728. Exchange of 12,13-Hydroxyoctadec-9(Z)-Enoate (from[e] toblood) (Liver_EX_CE2049(e)_[bc])
   "12,13-DHOME" [extracellular space] <=> "12,13-DHOME" [bc]

13729. Kidney_EX_CE2049(e)_[bc]
   "12,13-DHOME" [bc] => "12,13-DHOME" [extracellular space]

13730. Kidney_EX_CE2049(e)_[u]
   "12,13-DHOME" [extracellular space] => "12,13-DHOME" [compartment u]

13731. Transport (ATP-Dependent) into Extracellular Space (BBB) (BBB_CE2049[CSF]upt)
   "12,13-DHOME" [bc] => "12,13-DHOME" [csf]

13732. Transport (ATP-Dependent) into Extracellular Space (BBB) (BBB_CE2049[CSF]exp)
   "12,13-DHOME" [csf] => "12,13-DHOME" [bc]

13733. Exchange of IDL_Hs (from[e] toblood) (Liver_EX_idl_hs(e)_[bc])
   Intermediate Density Lipoprotein [extracellular space] <=> Intermediate Density Lipoprotein [bc]

13734. Exchange of IDL_Hs (from[e] toblood) (Adipocytes_EX_idl_hs(e)_[bc])
   Intermediate Density Lipoprotein [extracellular space] <=> Intermediate Density Lipoprotein [bc]

13735. Muscle_EX_idl_hs(e)_[bc]
   Intermediate Density Lipoprotein [extracellular space] <=> Intermediate Density Lipoprotein [bc]

13736. Kidney_EX_idl_hs(e)_[bc]
   Intermediate Density Lipoprotein [bc] => Intermediate Density Lipoprotein [extracellular space]

13737. Exchange of LDL_Hs (from[e] toblood) (Liver_EX_ldl_hs(e)_[bc])
   Low Density Lipoprotein [extracellular space] <=> Low Density Lipoprotein [bc]

13738. Exchange of LDL_Hs (from[e] toblood) (Adipocytes_EX_ldl_hs(e)_[bc])
   Low Density Lipoprotein [extracellular space] <=> Low Density Lipoprotein [bc]

13739. Muscle_EX_ldl_hs(e)_[bc]
   Low Density Lipoprotein [extracellular space] <=> Low Density Lipoprotein [bc]

13740. Kidney_EX_ldl_hs(e)_[bc]
   Low Density Lipoprotein [bc] => Low Density Lipoprotein [extracellular space]

13741. Exchange of Apo E (from[e] toblood) (Liver_EX_HC00009(e)_[bc])
   ApoE [extracellular space] <=> ApoE [bc]

13742. Exchange of Apo E (from[e] toblood) (Adipocytes_EX_HC00009(e)_[bc])
   ApoE [extracellular space] <=> ApoE [bc]

13743. Muscle_EX_HC00009(e)_[bc]
   ApoE [extracellular space] <=> ApoE [bc]

13744. Kidney_EX_HC00009(e)_[bc]
   ApoE [bc] => ApoE [extracellular space]

13745. EX_lca24g(e) (from[e] toblood) (Liver_EX_lca24g(e)_[bc])
   "Lithocholic acid-24glucuronide, CDCA-24G" [extracellular space] <=> "Lithocholic acid-24glucuronide, CDCA-24G" [bc]

13746. EX_lca24g(e) (frombloodto[e] (Kidney_EX_lca24g(e)_[bc])
   "Lithocholic acid-24glucuronide, CDCA-24G" [bc] => "Lithocholic acid-24glucuronide, CDCA-24G" [extracellular space]

13747. EX_lca24g(e) (from[e] toblood) (Kidney_EX_lca24g(e)_[u])
   "Lithocholic acid-24glucuronide, CDCA-24G" [extracellular space] => "Lithocholic acid-24glucuronide, CDCA-24G" [compartment u]

13748. LCA24GScLCA24GSrLCA24GteLCA24Gtr (BBB) (BBB_LCA24G[CSF]upt)
   "Lithocholic acid-24glucuronide, CDCA-24G" [bc] => "Lithocholic acid-24glucuronide, CDCA-24G" [csf]

13749. Brain_EX_lca24g(e)_[csf]
   "Lithocholic acid-24glucuronide, CDCA-24G" [extracellular space] <=> "Lithocholic acid-24glucuronide, CDCA-24G" [csf]

13750. LCA24GScLCA24GSrLCA24GteLCA24Gtr (BBB) (BBB_LCA24G[CSF]exp)
   "Lithocholic acid-24glucuronide, CDCA-24G" [csf] => "Lithocholic acid-24glucuronide, CDCA-24G" [bc]

13751. EX_lca3g(e) (from[e] toblood) (Liver_EX_lca3g(e)_[bc])
   "Lithocholic acid-3glucuronide, CDCA-3G" [extracellular space] <=> "Lithocholic acid-3glucuronide, CDCA-3G" [bc]

13752. EX_lca3g(e) (frombloodto[e] (Kidney_EX_lca3g(e)_[bc])
   "Lithocholic acid-3glucuronide, CDCA-3G" [bc] => "Lithocholic acid-3glucuronide, CDCA-3G" [extracellular space]

13753. EX_lca3g(e) (from[e] toblood) (Kidney_EX_lca3g(e)_[u])
   "Lithocholic acid-3glucuronide, CDCA-3G" [extracellular space] => "Lithocholic acid-3glucuronide, CDCA-3G" [compartment u]

13754. LCA3GScLCA3GSrLCA3GteLCA3Gtr (BBB) (BBB_LCA3G[CSF]upt)
   "Lithocholic acid-3glucuronide, CDCA-3G" [bc] => "Lithocholic acid-3glucuronide, CDCA-3G" [csf]

13755. Brain_EX_lca3g(e)_[csf]
   "Lithocholic acid-3glucuronide, CDCA-3G" [extracellular space] <=> "Lithocholic acid-3glucuronide, CDCA-3G" [csf]

13756. LCA3GScLCA3GSrLCA3GteLCA3Gtr (BBB) (BBB_LCA3G[CSF]exp)
   "Lithocholic acid-3glucuronide, CDCA-3G" [csf] => "Lithocholic acid-3glucuronide, CDCA-3G" [bc]

13757. Gall_EX_lca3g(e)_[bc]
   "Lithocholic acid-3glucuronide, CDCA-3G" [bc] => "Lithocholic acid-3glucuronide, CDCA-3G" [extracellular space]

13758. Exchange of Iron (Fe3+) (Gall) (Gall_EX_fe3[bdG]_[bd])
   Fe3+ [bdG] <=> Fe3+ [bd]

13759. Exchange of Iron (Fe3+) (BileDuct) (BileDuct_EX_fe3[bd]_[luSI])
   Fe3+ [bd] => Fe3+ [luSI] Closed in the default model.

13760. Exchange of Iron (Fe3+) (SI) (SI_EX_fe3[luSI]_[luLI])
   Fe3+ [luSI] => Fe3+ [luLI]

13761. Exchange of Iron (Fe3+) (LI) (LI_EX_fe3[luLI]_[fe])
   Fe3+ [luLI] => Fe3+ [fe]

13762. Exchange of Pristanic Acid (Gall) (Gall_EX_prist[bdG]_[bd])
   Pristanic acid [bdG] <=> Pristanic acid [bd]

13763. Exchange of Pristanic Acid (BileDuct) (BileDuct_EX_prist[bd]_[luSI])
   Pristanic acid [bd] => Pristanic acid [luSI] Closed in the default model.

13764. Exchange of Pristanic Acid (SI) (SI_EX_prist[luSI]_[luLI])
   Pristanic acid [luSI] => Pristanic acid [luLI]

13765. Exchange of Pristanic Acid (LI) (LI_EX_prist[luLI]_[fe])
   Pristanic acid [luLI] => Pristanic acid [fe]

13766. Exchange of Prostaglandin I2 (Gall) (Gall_EX_prostgi2[bdG]_[bd])
   Prostaglandin I2 [bdG] <=> Prostaglandin I2 [bd]

13767. Exchange of Prostaglandin I2 (BileDuct) (BileDuct_EX_prostgi2[bd]_[luSI])
   Prostaglandin I2 [bd] => Prostaglandin I2 [luSI] Closed in the default model.

13768. Exchange of Prostaglandin I2 (SI) (SI_EX_prostgi2[luSI]_[luLI])
   Prostaglandin I2 [luSI] => Prostaglandin I2 [luLI]

13769. Exchange of Prostaglandin I2 (LI) (LI_EX_prostgi2[luLI]_[fe])
   Prostaglandin I2 [luLI] => Prostaglandin I2 [fe]

13770. Exchange of (R)-Propane-1,2-Diol (Gall) (Gall_EX_12ppd_R[bpG]_[bp])
   Propylene glycol [bpG] => Propylene glycol [bp]

13771. Exchange of Acetone (Gall) (Gall_EX_acetone[bpG]_[bp])
   Acetone [bpG] => Acetone [bp]

13772. Exchange of Acetone (Liver) (Liver_EX_acetone[bpL]_[bp])
   Acetone [bp] => Acetone [bpL]

13773. Benzoic Acid Exchange (Gall) (Gall_EX_bz[bpG]_[bp])
   Benzoic acid [bpG] => Benzoic acid [bp]

13774. Exchange of Succinic Semialdehyde (Gall) (Gall_EX_egme[bpG]_[bp])
   Ecgonine methyl ester [bpG] => Ecgonine methyl ester [bp]

13775. Exchange of Keratan Sulfate Ii (Core 2-Linked) (Gall) (Gall_EX_ksii_core2[bpG]_[bp])
   Keratan Sulfate Ii (Core 2-Linked) [bpG] => Keratan Sulfate Ii (Core 2-Linked) [bp]

13776. Exchange of Keratan Sulfate Ii (Core 2-Linked) (Liver) (Liver_EX_ksii_core2[bpL]_[bp])
   Keratan Sulfate Ii (Core 2-Linked) [bp] => Keratan Sulfate Ii (Core 2-Linked) [bpL]

13777. Exchange of Leukotriene C4 (Gall) (Gall_EX_leuktrC4[bpG]_[bp])
   Leukotriene C4 [bpG] => Leukotriene C4 [bp]

13778. Exchange of D-Mannose (Gall) (Gall_EX_man[bpG]_[bp])
   D-Mannose [bpG] => D-Mannose [bp]

13779. Exchange of OrnithineExchange of Ornithine (Gall) (Gall_EX_orn[bpG]_[bp])
   Ornithine [bpG] => Ornithine [bp]

13780. Exchange of RetinoateExchange of Retinoyl Glucuronide (Gall) (Gall_EX_retn[bpG]_[bp])
   All-trans-retinoic acid [bpG] => All-trans-retinoic acid [bp]

13781. Exchange of Superoxide Anion (frombloodto[e] (Gall_EX_o2s(e)_[bc])
   Superoxide [extracellular space] => Superoxide [bc]

13782. Exchange of Chondroitin Sulfate E (Galnac4, 6Dis-Glca) Proteoglycan (Pancreas) (Pancreas_EX_cspg_e[bpP]_[bp])
   "Chondroitin Sulfate E (GalNac4,6Dis-Glca) Proteoglycan" [bpP] => "Chondroitin Sulfate E (GalNac4,6Dis-Glca) Proteoglycan" [bp]

13783. Exchange of Chondroitin Sulfate E (Galnac4, 6Dis-Glca) Proteoglycan (Liver) (Liver_EX_cspg_e[bpL]_[bp])
   "Chondroitin Sulfate E (GalNac4,6Dis-Glca) Proteoglycan" [bp] => "Chondroitin Sulfate E (GalNac4,6Dis-Glca) Proteoglycan" [bpL]

13784. Exchange of Succinic Semialdehyde (Pancreas) (Pancreas_EX_egme[bpP]_[bp])
   Ecgonine methyl ester [bpP] => Ecgonine methyl ester [bp]

13785. Exchange of Leukotriene C4 (Pancreas) (Pancreas_EX_leuktrC4[bpP]_[bp])
   Leukotriene C4 [bpP] => Leukotriene C4 [bp]

13786. Exchange of 4- (Trimethylammonio)Butanoate (Spleen) (Spleen_EX_4tmeabutn[bpS]_[bp])
   4-Trimethylammoniobutanoic acid [bpS] => 4-Trimethylammoniobutanoic acid [bp]

13787. Exchange of Gq1Balpha (Homo Sapiens) (Spleen) (Spleen_EX_gq1balpha_hs[bpS]_[bp])
   Gq1Balpha [bpS] => Gq1Balpha [bp]

13788. Exchange of Heparan Sulfate Proteoglycan (Spleen) (Spleen_EX_hspg[bpS]_[bp])
   Heparan Sulfate Proteoglycan [bpS] => Heparan Sulfate Proteoglycan [bp]

13789. Exchange of Beta-Carotene (from[e] tocerebrospinal fluid) (Brain_EX_caro(e)_[csf])
   B-Carotene [extracellular space] <=> B-Carotene [csf]

13790. Beta-Carotene Transport via Diffusion (BBB) (BBB_CARO[CSF]exp)
   B-Carotene [csf] => B-Carotene [bc]

13791. Scord_EX_caro(e)_[csf]
   B-Carotene [extracellular space] <=> B-Carotene [csf]

13792. Exchange of De-Fuc Form of Pa6 (W/O Peptide Linkage) (from[e] tocerebrospinal fluid) (Brain_EX_s2l2n2m2m(e)_[csf])
   De-Fuc Form Of Pa6 (Wo Peptide Linkage) [extracellular space] <=> De-Fuc Form Of Pa6 (Wo Peptide Linkage) [csf]

13793. Transport of De-Fuc Form of Pa6, LysosomalDe-Fuc Form of Pa6 (W/O Peptide Linkage) Transport, Lysosome to ExtracellularTransport of De-Fuc Form of Pa6, Lysosomal (BBB) (BBB_S2L2N2M2M[CSF]exp)
   De-Fuc Form Of Pa6 (Wo Peptide Linkage) [csf] => De-Fuc Form Of Pa6 (Wo Peptide Linkage) [bc]

13794. Exchange of Phosphate (from[e] tocerebrospinal fluid) (Brain_EX_pi(e)_[csf])
   Phosphate [extracellular space] <=> Phosphate [csf]

13795. Exchange of Ammonia (from[e] tocerebrospinal fluid) (Brain_EX_nh4(e)_[csf])
   Ammonia [extracellular space] <=> Ammonia [csf]

13796. Diphosphate Transporter, Endoplasmic ReticulumDiphosphate Transporter, PeroxisomeDiphopshate Transporter, MitochondrialFormation of Propionyl-GlycineTransport of Propionyl-Glycine, MitochondrialTransport of Propionyl-Glycine, Extracellular (BBB) (BBB_PPI[CSF]exp)
   Pyrophosphate [csf] => Pyrophosphate [bc]

13797. Exchange of 5,15-Dihydroxyeicosatetraenoic Acid (from[e] toblood) (Lung_EX_CE7096(e)_[bc])
   "5,15-Dihydroxyeicosatetraenoic Acid" [extracellular space] <=> "5,15-Dihydroxyeicosatetraenoic Acid" [bc]

13798. Exchange of 5,15-Dihydroxyeicosatetraenoic Acid (frombloodto[e] (Kidney_EX_CE7096(e)_[bc])
   "5,15-Dihydroxyeicosatetraenoic Acid" [bc] => "5,15-Dihydroxyeicosatetraenoic Acid" [extracellular space]

13799. Exchange of 5,15-Dihydroxyeicosatetraenoic Acid (from[e] toblood) (Kidney_EX_CE7096(e)_[u])
   "5,15-Dihydroxyeicosatetraenoic Acid" [extracellular space] => "5,15-Dihydroxyeicosatetraenoic Acid" [compartment u]

13800. Exchange of 15-Deoxy-Prostaglandin J2 (from[e] toblood) (Lung_EX_CE4877(e)_[bc])
   15-Deoxy-Prostaglandin J2 [extracellular space] <=> 15-Deoxy-Prostaglandin J2 [bc]

13801. Exchange of 15-Deoxy-Prostaglandin J2 (frombloodto[e] (Kidney_EX_CE4877(e)_[bc])
   15-Deoxy-Prostaglandin J2 [bc] => 15-Deoxy-Prostaglandin J2 [extracellular space]

13802. Exchange of 15-Deoxy-Prostaglandin J2 (from[e] toblood) (Kidney_EX_CE4877(e)_[u])
   15-Deoxy-Prostaglandin J2 [extracellular space] => 15-Deoxy-Prostaglandin J2 [compartment u]

13803. Exchange of Ammonia (from[e] toblood) (Muscle_EX_nh4(e)_[bc])
   Ammonia [extracellular space] <=> Ammonia [bc]

13804. Exchange of Thiocyanate (from[e] toblood) (Adipocytes_EX_tcynt(e)_[bc])
   Thiocyanate [extracellular space] <=> Thiocyanate [bc]

13805. Exchange of Thiocyanate (frombloodto[e] (Kidney_EX_tcynt(e)_[bc])
   Thiocyanate [bc] => Thiocyanate [extracellular space]

13806. Exchange of Thiocyanate (from[e] toblood) (Kidney_EX_tcynt(e)_[u])
   Thiocyanate [extracellular space] => Thiocyanate [compartment u]

13807. Thiocyanate Transport via Diffusion (Cytosol to Extracellular)Thiocyanate Transport via Diffusion, Mitochondrial (BBB) (BBB_TCYNT[CSF]upt)
   Thiocyanate [bc] => Thiocyanate [csf]

13808. Scord_EX_tcynt(e)_[csf]
   Thiocyanate [extracellular space] <=> Thiocyanate [csf]

13809. Thiocyanate Transport via Diffusion (Cytosol to Extracellular)Thiocyanate Transport via Diffusion, Mitochondrial (BBB) (BBB_TCYNT[CSF]exp)
   Thiocyanate [csf] => Thiocyanate [bc]

13810. Exchange of Thiocyanate (from[e] toblood) (Monocyte_EX_tcynt(e)_[bc])
   Thiocyanate [extracellular space] <=> Thiocyanate [bc]

13811. Exchange of Hydrogen Peroxide (from[e] toblood) (Heart_EX_h2o2(e)_[bc])
   Hydrogen peroxide [extracellular space] <=> Hydrogen peroxide [bc]

13812. Exchange of Ubiquinone (from[e] toblood) (Urinarybladder_EX_q10(e)_[bc])
   Ubiquinone-1 [extracellular space] <=> Ubiquinone-1 [bc]

13813. Exchange of Phosphate (from[e] toblood) (Thyroidgland_EX_pi(e)_[bc])
   Phosphate [extracellular space] <=> Phosphate [bc]

13814. Exchange of Trans-Delta-2-Heptadecanoic Acid (from[e] toblood) (Pthyroidgland_EX_hpdece(e)_[bc])
   Trans-Delta-2-Heptadecanoic Acid [extracellular space] <=> Trans-Delta-2-Heptadecanoic Acid [bc]

13815. Exchange of Trans-Delta-2-Heptadecanoic Acid (frombloodto[e] (Kidney_EX_hpdece(e)_[bc])
   Trans-Delta-2-Heptadecanoic Acid [bc] => Trans-Delta-2-Heptadecanoic Acid [extracellular space]

13816. Exchange of Trans-Delta-2-Heptadecanoic Acid (from[e] toblood) (Kidney_EX_hpdece(e)_[u])
   Trans-Delta-2-Heptadecanoic Acid [extracellular space] => Trans-Delta-2-Heptadecanoic Acid [compartment u]

13817. Exchange of Trans-Delta-2-Heptadecanoic Acid (from[e] toblood) (CD4Tcells_EX_hpdece(e)_[bc])
   Trans-Delta-2-Heptadecanoic Acid [extracellular space] <=> Trans-Delta-2-Heptadecanoic Acid [bc]

13818. Exchange of Hydrogen Peroxide (from[e] toblood) (Stomach_EX_h2o2(e)_[bc])
   Hydrogen peroxide [extracellular space] <=> Hydrogen peroxide [bc]

13819. Exchange of Ppi (from[e] toblood) (Ovary_EX_ppi(e)_[bc])
   Pyrophosphate [extracellular space] <=> Pyrophosphate [bc]

13820. Exchange of Ubiquinone (from[e] toblood) (Uterus_EX_q10(e)_[bc])
   Ubiquinone-1 [extracellular space] <=> Ubiquinone-1 [bc]

13821. Exchange of Ppi (from[e] toblood) (Uterus_EX_ppi(e)_[bc])
   Pyrophosphate [extracellular space] <=> Pyrophosphate [bc]

13822. Exchange of Ubiquinone (from[e] toblood) (Cervix_EX_q10(e)_[bc])
   Ubiquinone-1 [extracellular space] <=> Ubiquinone-1 [bc]

13823. Exchange of Ppi (from[e] toblood) (Cervix_EX_ppi(e)_[bc])
   Pyrophosphate [extracellular space] <=> Pyrophosphate [bc]

13824. Exchange of Ppi (from[e] toblood) (Bcells_EX_ppi(e)_[bc])
   Pyrophosphate [extracellular space] <=> Pyrophosphate [bc]

13825. Exchange of Ubiquinone (from[e] toblood) (CD4Tcells_EX_q10(e)_[bc])
   Ubiquinone-1 [extracellular space] <=> Ubiquinone-1 [bc]

13826. Exchange of Ammonia (from[e] toblood) (CD4Tcells_EX_nh4(e)_[bc])
   Ammonia [extracellular space] <=> Ammonia [bc]

13827. Exchange of Ubiquinone (from[e] toblood) (Nkcells_EX_q10(e)_[bc])
   Ubiquinone-1 [extracellular space] <=> Ubiquinone-1 [bc]

13828. Exchange of ADPExchange of ADPribose 2'-PhosphateExchange of Adipic AcidExchange of 2-Hydroxyadipic AcidExchange of Adenosine-5'-Diphosphate-Ribose (SI) (SI_EX_adp[lu]_[luSI])
   ADP [lu] => ADP [luSI]

13829. Exchange of Nicotinamide Adenine DinucleotideExchange of Nicotinamide Adenine Dinucleotide Phosphate (SI) (SI_EX_nad[lu]_[luSI])
   NAD [lu] => NAD [luSI]

13830. Exchange of Nicotinamide Adenine Dinucleotide Phosphate (SI) (SI_EX_nadp[lu]_[luSI])
   NADP [lu] => NADP [luSI]

13831. Exchange of 10-FormyltetrahydrofolateExchange of 10-Formyltetrahydrofolate-[Glu] (5)Exchange of 10-Formyltetrahydrofolate-[Glu] (6)Exchange of 10-Formyltetrahydrofolate-[Glu] (7) (GI) (GI_EX_10fthf[lu]_[d])
   10-Formyltetrahydrofolate [d] => 10-Formyltetrahydrofolate [lu]

13832. Exchange of 10-FormyltetrahydrofolateExchange of 10-Formyltetrahydrofolate-[Glu] (5)Exchange of 10-Formyltetrahydrofolate-[Glu] (6)Exchange of 10-Formyltetrahydrofolate-[Glu] (7) (SI) (SI_EX_10fthf[lu]_[luSI])
   10-Formyltetrahydrofolate [lu] => 10-Formyltetrahydrofolate [luSI]

13833. Exchange of 10-FormyltetrahydrofolateExchange of 10-Formyltetrahydrofolate-[Glu] (5)Exchange of 10-Formyltetrahydrofolate-[Glu] (6)Exchange of 10-Formyltetrahydrofolate-[Glu] (7) (SI) (SI_EX_10fthf[luSI]_[luLI])
   10-Formyltetrahydrofolate [luSI] => 10-Formyltetrahydrofolate [luLI]

13834. Exchange of 10-FormyltetrahydrofolateExchange of 10-Formyltetrahydrofolate-[Glu] (5)Exchange of 10-Formyltetrahydrofolate-[Glu] (6)Exchange of 10-Formyltetrahydrofolate-[Glu] (7) (LI) (LI_EX_10fthf[luLI]_[fe])
   10-Formyltetrahydrofolate [luLI] => 10-Formyltetrahydrofolate [fe]

13835. Exchange of 10-Formyltetrahydrofolate-[Glu] (5) (GI) (GI_EX_10fthf5glu[lu]_[d])
   10-Formyltetrahydrofolate-[Glu](5) [d] => 10-Formyltetrahydrofolate-[Glu](5) [lu]

13836. Exchange of 10-Formyltetrahydrofolate-[Glu] (5) (SI) (SI_EX_10fthf5glu[lu]_[luSI])
   10-Formyltetrahydrofolate-[Glu](5) [lu] => 10-Formyltetrahydrofolate-[Glu](5) [luSI]

13837. Exchange of 10-Formyltetrahydrofolate-[Glu] (5) (SI) (SI_EX_10fthf5glu[luSI]_[luLI])
   10-Formyltetrahydrofolate-[Glu](5) [luSI] => 10-Formyltetrahydrofolate-[Glu](5) [luLI]

13838. Exchange of 10-Formyltetrahydrofolate-[Glu] (5) (LI) (LI_EX_10fthf5glu[luLI]_[fe])
   10-Formyltetrahydrofolate-[Glu](5) [luLI] => 10-Formyltetrahydrofolate-[Glu](5) [fe]

13839. Exchange of 10-Formyltetrahydrofolate-[Glu] (6) (GI) (GI_EX_10fthf6glu[lu]_[d])
   10-Formyltetrahydrofolate-[Glu](6) [d] => 10-Formyltetrahydrofolate-[Glu](6) [lu]

13840. Exchange of 10-Formyltetrahydrofolate-[Glu] (6) (SI) (SI_EX_10fthf6glu[lu]_[luSI])
   10-Formyltetrahydrofolate-[Glu](6) [lu] => 10-Formyltetrahydrofolate-[Glu](6) [luSI]

13841. Exchange of 10-Formyltetrahydrofolate-[Glu] (6) (SI) (SI_EX_10fthf6glu[luSI]_[luLI])
   10-Formyltetrahydrofolate-[Glu](6) [luSI] => 10-Formyltetrahydrofolate-[Glu](6) [luLI]

13842. Exchange of 10-Formyltetrahydrofolate-[Glu] (6) (LI) (LI_EX_10fthf6glu[luLI]_[fe])
   10-Formyltetrahydrofolate-[Glu](6) [luLI] => 10-Formyltetrahydrofolate-[Glu](6) [fe]

13843. Exchange of 10-Formyltetrahydrofolate-[Glu] (7) (GI) (GI_EX_10fthf7glu[lu]_[d])
   10-Formyltetrahydrofolate-[Glu](7) [d] => 10-Formyltetrahydrofolate-[Glu](7) [lu]

13844. Exchange of 10-Formyltetrahydrofolate-[Glu] (7) (SI) (SI_EX_10fthf7glu[lu]_[luSI])
   10-Formyltetrahydrofolate-[Glu](7) [lu] => 10-Formyltetrahydrofolate-[Glu](7) [luSI]

13845. Exchange of 10-Formyltetrahydrofolate-[Glu] (7) (SI) (SI_EX_10fthf7glu[luSI]_[luLI])
   10-Formyltetrahydrofolate-[Glu](7) [luSI] => 10-Formyltetrahydrofolate-[Glu](7) [luLI]

13846. Exchange of 10-Formyltetrahydrofolate-[Glu] (7) (LI) (LI_EX_10fthf7glu[luLI]_[fe])
   10-Formyltetrahydrofolate-[Glu](7) [luLI] => 10-Formyltetrahydrofolate-[Glu](7) [fe]

13847. Exchange of Fatty Acid 11-Cis-Retinol (GI) (GI_EX_11_cis_retfa[lu]_[d])
   Fatty Acid 11-Cis-Retinol [d] => Fatty Acid 11-Cis-Retinol [lu]

13848. Exchange of Fatty Acid 11-Cis-Retinol (SI) (SI_EX_11_cis_retfa[lu]_[luSI])
   Fatty Acid 11-Cis-Retinol [lu] => Fatty Acid 11-Cis-Retinol [luSI]

13849. Exchange of Fatty Acid 11-Cis-Retinol (SI) (SI_EX_11_cis_retfa[luSI]_[luLI])
   Fatty Acid 11-Cis-Retinol [luSI] => Fatty Acid 11-Cis-Retinol [luLI]

13850. Exchange of Fatty Acid 11-Cis-Retinol (LI) (LI_EX_11_cis_retfa[luLI]_[fe])
   Fatty Acid 11-Cis-Retinol [luLI] => Fatty Acid 11-Cis-Retinol [fe]

13851. Exchange of 11-Deoxycortisol (GI) (GI_EX_11docrtsl[lu]_[d])
   Cortexolone [d] => Cortexolone [lu]

13852. Exchange of 11-Deoxycortisol (SI) (SI_EX_11docrtsl[lu]_[luSI])
   Cortexolone [lu] => Cortexolone [luSI]

13853. Exchange of 11-Deoxycortisol (SI) (SI_EX_11docrtsl[luSI]_[luLI])
   Cortexolone [luSI] => Cortexolone [luLI]

13854. Exchange of 11-Deoxycortisol (LI) (LI_EX_11docrtsl[luLI]_[fe])
   Cortexolone [luLI] => Cortexolone [fe]

13855. Exchange of 11-Deoxycorticosterone (GI) (GI_EX_11docrtstrn[lu]_[d])
   Deoxycorticosterone [d] => Deoxycorticosterone [lu]

13856. Exchange of 11-Deoxycorticosterone (SI) (SI_EX_11docrtstrn[lu]_[luSI])
   Deoxycorticosterone [lu] => Deoxycorticosterone [luSI]

13857. Exchange of 11-Deoxycorticosterone (SI) (SI_EX_11docrtstrn[luSI]_[luLI])
   Deoxycorticosterone [luSI] => Deoxycorticosterone [luLI]

13858. Exchange of 11-Deoxycorticosterone (LI) (LI_EX_11docrtstrn[luLI]_[fe])
   Deoxycorticosterone [luLI] => Deoxycorticosterone [fe]

13859. Exchange of 12-Hydroperoxyeicosa-5, 8, 10, 14-Tetraenoate (GI) (GI_EX_12HPET[lu]_[d])
   12(S)-HPETE [d] => 12(S)-HPETE [lu]

13860. Exchange of 12-Hydroperoxyeicosa-5, 8, 10, 14-Tetraenoate (SI) (SI_EX_12HPET[lu]_[luSI])
   12(S)-HPETE [lu] => 12(S)-HPETE [luSI]

13861. Exchange of 12-Hydroperoxyeicosa-5, 8, 10, 14-Tetraenoate (SI) (SI_EX_12HPET[luSI]_[luLI])
   12(S)-HPETE [luSI] => 12(S)-HPETE [luLI]

13862. Exchange of 12-Hydroperoxyeicosa-5, 8, 10, 14-Tetraenoate (LI) (LI_EX_12HPET[luLI]_[fe])
   12(S)-HPETE [luLI] => 12(S)-HPETE [fe]

13863. Exchange of 1, 2-Diacyl-Sn-Glycerol (Didodecanoyl, N-C12:0) (GI) (GI_EX_12dgr120[lu]_[d])
   "1,2-Diacyl-Sn-Glycerol (Didodecanoyl, N-C12:0)" [d] => "1,2-Diacyl-Sn-Glycerol (Didodecanoyl, N-C12:0)" [lu]

13864. Exchange of 1, 2-Diacyl-Sn-Glycerol (Didodecanoyl, N-C12:0) (SI) (SI_EX_12dgr120[lu]_[luSI])
   "1,2-Diacyl-Sn-Glycerol (Didodecanoyl, N-C12:0)" [lu] => "1,2-Diacyl-Sn-Glycerol (Didodecanoyl, N-C12:0)" [luSI]

13865. Exchange of 1, 2-Diacyl-Sn-Glycerol (Didodecanoyl, N-C12:0) (SI) (SI_EX_12dgr120[luSI]_[luLI])
   "1,2-Diacyl-Sn-Glycerol (Didodecanoyl, N-C12:0)" [luSI] => "1,2-Diacyl-Sn-Glycerol (Didodecanoyl, N-C12:0)" [luLI]

13866. Exchange of 1, 2-Diacyl-Sn-Glycerol (Didodecanoyl, N-C12:0) (LI) (LI_EX_12dgr120[luLI]_[fe])
   "1,2-Diacyl-Sn-Glycerol (Didodecanoyl, N-C12:0)" [luLI] => "1,2-Diacyl-Sn-Glycerol (Didodecanoyl, N-C12:0)" [fe]

13867. Exchange of 12 Hydroxy Arachidonic Acid (GI) (GI_EX_12harachd[lu]_[d])
   12-HETE [d] => 12-HETE [lu]

13868. Exchange of 12 Hydroxy Arachidonic Acid (SI) (SI_EX_12harachd[lu]_[luSI])
   12-HETE [lu] => 12-HETE [luSI]

13869. Exchange of 12 Hydroxy Arachidonic Acid (SI) (SI_EX_12harachd[luSI]_[luLI])
   12-HETE [luSI] => 12-HETE [luLI]

13870. Exchange of 12 Hydroxy Arachidonic Acid (LI) (LI_EX_12harachd[luLI]_[fe])
   12-HETE [luLI] => 12-HETE [fe]

13871. Exchange of (R)-Propane-1,2-Diol (GI) (GI_EX_12ppd_R[lu]_[d])
   Propylene glycol [d] => Propylene glycol [lu]

13872. Exchange of (R)-Propane-1,2-Diol (SI) (SI_EX_12ppd_R[lu]_[luSI])
   Propylene glycol [lu] => Propylene glycol [luSI]

13873. Exchange of (R)-Propane-1,2-Diol (SI) (SI_EX_12ppd_R[luSI]_[luLI])
   Propylene glycol [luSI] => Propylene glycol [luLI]

13874. Exchange of (R)-Propane-1,2-Diol (LI) (LI_EX_12ppd_R[luLI]_[fe])
   Propylene glycol [luLI] => Propylene glycol [fe]

13875. Exchange of 13-Cis-Retinoyl GlucuronideExchange of 13-Cis-Retinoate (GI) (GI_EX_13_cis_retn[lu]_[d])
   13-cis-Retinoic acid [d] => 13-cis-Retinoic acid [lu]

13876. Exchange of 13-Cis-Retinoyl GlucuronideExchange of 13-Cis-Retinoate (SI) (SI_EX_13_cis_retn[lu]_[luSI])
   13-cis-Retinoic acid [lu] => 13-cis-Retinoic acid [luSI]

13877. Exchange of 13-Cis-Retinoyl GlucuronideExchange of 13-Cis-Retinoate (SI) (SI_EX_13_cis_retn[luSI]_[luLI])
   13-cis-Retinoic acid [luSI] => 13-cis-Retinoic acid [luLI]

13878. Exchange of 13-Cis-Retinoyl GlucuronideExchange of 13-Cis-Retinoate (LI) (LI_EX_13_cis_retn[luLI]_[fe])
   13-cis-Retinoic acid [luLI] => 13-cis-Retinoic acid [fe]

13879. Exchange of 13-Cis-Retinoyl Glucuronide (GI) (GI_EX_13_cis_retnglc[lu]_[d])
   13-Cis-Retinoyl Glucuronide [d] => 13-Cis-Retinoyl Glucuronide [lu]

13880. Exchange of 13-Cis-Retinoyl Glucuronide (SI) (SI_EX_13_cis_retnglc[lu]_[luSI])
   13-Cis-Retinoyl Glucuronide [lu] => 13-Cis-Retinoyl Glucuronide [luSI]

13881. Exchange of 13-Cis-Retinoyl Glucuronide (SI) (SI_EX_13_cis_retnglc[luSI]_[luLI])
   13-Cis-Retinoyl Glucuronide [luSI] => 13-Cis-Retinoyl Glucuronide [luLI]

13882. Exchange of 13-Cis-Retinoyl Glucuronide (LI) (LI_EX_13_cis_retnglc[luLI]_[fe])
   13-Cis-Retinoyl Glucuronide [luLI] => 13-Cis-Retinoyl Glucuronide [fe]

13883. Exchange of Trimethylenediaminium (GI) (GI_EX_13dampp[lu]_[d])
   "1,3-Diaminopropane" [d] => "1,3-Diaminopropane" [lu]

13884. Exchange of Trimethylenediaminium (SI) (SI_EX_13dampp[lu]_[luSI])
   "1,3-Diaminopropane" [lu] => "1,3-Diaminopropane" [luSI]

13885. Exchange of Trimethylenediaminium (SI) (SI_EX_13dampp[luSI]_[luLI])
   "1,3-Diaminopropane" [luSI] => "1,3-Diaminopropane" [luLI]

13886. Exchange of Trimethylenediaminium (LI) (LI_EX_13dampp[luLI]_[fe])
   "1,3-Diaminopropane" [luLI] => "1,3-Diaminopropane" [fe]

13887. Exchange of 15(S)-HPETE (GI) (GI_EX_15HPET[lu]_[d])
   15S-Hydroperoxyeicosatetraenoate [d] => 15S-Hydroperoxyeicosatetraenoate [lu]

13888. Exchange of 15(S)-HPETE (SI) (SI_EX_15HPET[lu]_[luSI])
   15S-Hydroperoxyeicosatetraenoate [lu] => 15S-Hydroperoxyeicosatetraenoate [luSI]

13889. Exchange of 15(S)-HPETE (SI) (SI_EX_15HPET[luSI]_[luLI])
   15S-Hydroperoxyeicosatetraenoate [luSI] => 15S-Hydroperoxyeicosatetraenoate [luLI]

13890. Exchange of 15(S)-HPETE (LI) (LI_EX_15HPET[luLI]_[fe])
   15S-Hydroperoxyeicosatetraenoate [luLI] => 15S-Hydroperoxyeicosatetraenoate [fe]

13891. Exchange of 15-Keto-Prostaglandin F2A (GI) (GI_EX_15kprostgf2[lu]_[d])
   15-Keto-Prostaglandin F2A [d] => 15-Keto-Prostaglandin F2A [lu]

13892. Exchange of 15-Keto-Prostaglandin F2A (SI) (SI_EX_15kprostgf2[lu]_[luSI])
   15-Keto-Prostaglandin F2A [lu] => 15-Keto-Prostaglandin F2A [luSI]

13893. Exchange of 15-Keto-Prostaglandin F2A (SI) (SI_EX_15kprostgf2[luSI]_[luLI])
   15-Keto-Prostaglandin F2A [luSI] => 15-Keto-Prostaglandin F2A [luLI]

13894. Exchange of 15-Keto-Prostaglandin F2A (LI) (LI_EX_15kprostgf2[luLI]_[fe])
   15-Keto-Prostaglandin F2A [luLI] => 15-Keto-Prostaglandin F2A [fe]

13895. Exchange of 18 Hydroxy Arachidonic Acid (GI) (GI_EX_18harachd[lu]_[d])
   18-Hydroxyarachidonic acid [d] => 18-Hydroxyarachidonic acid [lu]

13896. Exchange of 18 Hydroxy Arachidonic Acid (SI) (SI_EX_18harachd[lu]_[luSI])
   18-Hydroxyarachidonic acid [lu] => 18-Hydroxyarachidonic acid [luSI]

13897. Exchange of 18 Hydroxy Arachidonic Acid (SI) (SI_EX_18harachd[luSI]_[luLI])
   18-Hydroxyarachidonic acid [luSI] => 18-Hydroxyarachidonic acid [luLI]

13898. Exchange of 18 Hydroxy Arachidonic Acid (LI) (LI_EX_18harachd[luLI]_[fe])
   18-Hydroxyarachidonic acid [luLI] => 18-Hydroxyarachidonic acid [fe]

13899. EX_1a25dhvitd2(e) (GI) (GI_EX_1a25dhvitd2[lu]_[d])
   Ercalcitriol [d] => Ercalcitriol [lu]

13900. EX_1a25dhvitd2(e) (SI) (SI_EX_1a25dhvitd2[lu]_[luSI])
   Ercalcitriol [lu] => Ercalcitriol [luSI]

13901. EX_1a25dhvitd2(e) (SI) (SI_EX_1a25dhvitd2[luSI]_[luLI])
   Ercalcitriol [luSI] => Ercalcitriol [luLI]

13902. EX_1a25dhvitd2(e) (LI) (LI_EX_1a25dhvitd2[luLI]_[fe])
   Ercalcitriol [luLI] => Ercalcitriol [fe]

13903. Exchange of Calcitriol (GI) (GI_EX_1a25dhvitd3[lu]_[d])
   Calcitriol [d] => Calcitriol [lu]

13904. Exchange of Calcitriol (SI) (SI_EX_1a25dhvitd3[lu]_[luSI])
   Calcitriol [lu] => Calcitriol [luSI]

13905. Exchange of Calcitriol (SI) (SI_EX_1a25dhvitd3[luSI]_[luLI])
   Calcitriol [luSI] => Calcitriol [luLI]

13906. Exchange of Calcitriol (LI) (LI_EX_1a25dhvitd3[luLI]_[fe])
   Calcitriol [luLI] => Calcitriol [fe]

13907. Exchange of 1-Methylnicotinamide (GI) (GI_EX_1mncam[lu]_[d])
   1-Methylnicotinamide [d] => 1-Methylnicotinamide [lu]

13908. Exchange of 1-Methylnicotinamide (SI) (SI_EX_1mncam[lu]_[luSI])
   1-Methylnicotinamide [lu] => 1-Methylnicotinamide [luSI]

13909. Exchange of 1-Methylnicotinamide (SI) (SI_EX_1mncam[luSI]_[luLI])
   1-Methylnicotinamide [luSI] => 1-Methylnicotinamide [luLI]

13910. Exchange of 1-Methylnicotinamide (LI) (LI_EX_1mncam[luLI]_[fe])
   1-Methylnicotinamide [luLI] => 1-Methylnicotinamide [fe]

13911. Exchange of 21-Hydroxypregnenolone (GI) (GI_EX_21hprgnlone[lu]_[d])
   21-Hydroxypregnenolone [d] => 21-Hydroxypregnenolone [lu]

13912. Exchange of 21-Hydroxypregnenolone (SI) (SI_EX_21hprgnlone[lu]_[luSI])
   21-Hydroxypregnenolone [lu] => 21-Hydroxypregnenolone [luSI]

13913. Exchange of 21-Hydroxypregnenolone (SI) (SI_EX_21hprgnlone[luSI]_[luLI])
   21-Hydroxypregnenolone [luSI] => 21-Hydroxypregnenolone [luLI]

13914. Exchange of 21-Hydroxypregnenolone (LI) (LI_EX_21hprgnlone[luLI]_[fe])
   21-Hydroxypregnenolone [luLI] => 21-Hydroxypregnenolone [fe]

13915. Exchange of 2',3'-Cyclic UMP (GI) (GI_EX_23cump[lu]_[d])
   "Uridine 2',3'-cyclic phosphate " [d] => "Uridine 2',3'-cyclic phosphate " [lu]

13916. Exchange of 2',3'-Cyclic UMP (SI) (SI_EX_23cump[lu]_[luSI])
   "Uridine 2',3'-cyclic phosphate " [lu] => "Uridine 2',3'-cyclic phosphate " [luSI]

13917. Exchange of 2',3'-Cyclic UMP (SI) (SI_EX_23cump[luSI]_[luLI])
   "Uridine 2',3'-cyclic phosphate " [luSI] => "Uridine 2',3'-cyclic phosphate " [luLI]

13918. Exchange of 2',3'-Cyclic UMP (LI) (LI_EX_23cump[luLI]_[fe])
   "Uridine 2',3'-cyclic phosphate " [luLI] => "Uridine 2',3'-cyclic phosphate " [fe]

13919. Exchange of 24R, 25-Dihyoxyvitamin D2 (GI) (GI_EX_2425dhvitd2[lu]_[d])
   "24R,25-Dihydroxyvitamin D2" [d] => "24R,25-Dihydroxyvitamin D2" [lu]

13920. Exchange of 24R, 25-Dihyoxyvitamin D2 (SI) (SI_EX_2425dhvitd2[lu]_[luSI])
   "24R,25-Dihydroxyvitamin D2" [lu] => "24R,25-Dihydroxyvitamin D2" [luSI]

13921. Exchange of 24R, 25-Dihyoxyvitamin D2 (SI) (SI_EX_2425dhvitd2[luSI]_[luLI])
   "24R,25-Dihydroxyvitamin D2" [luSI] => "24R,25-Dihydroxyvitamin D2" [luLI]

13922. Exchange of 24R, 25-Dihyoxyvitamin D2 (LI) (LI_EX_2425dhvitd2[luLI]_[fe])
   "24R,25-Dihydroxyvitamin D2" [luLI] => "24R,25-Dihydroxyvitamin D2" [fe]

13923. Exchange of 24R, 25-Dihydroxyvitamin D3 (GI) (GI_EX_2425dhvitd3[lu]_[d])
   Secalciferol [d] => Secalciferol [lu]

13924. Exchange of 24R, 25-Dihydroxyvitamin D3 (SI) (SI_EX_2425dhvitd3[lu]_[luSI])
   Secalciferol [lu] => Secalciferol [luSI]

13925. Exchange of 24R, 25-Dihydroxyvitamin D3 (SI) (SI_EX_2425dhvitd3[luSI]_[luLI])
   Secalciferol [luSI] => Secalciferol [luLI]

13926. Exchange of 24R, 25-Dihydroxyvitamin D3 (LI) (LI_EX_2425dhvitd3[luLI]_[fe])
   Secalciferol [luLI] => Secalciferol [fe]

13927. Exchange of 25-Hydroxyvitamin D2 (GI) (GI_EX_25hvitd2[lu]_[d])
   25-Hydroxyvitamin D2 [d] => 25-Hydroxyvitamin D2 [lu]

13928. Exchange of 25-Hydroxyvitamin D2 (SI) (SI_EX_25hvitd2[lu]_[luSI])
   25-Hydroxyvitamin D2 [lu] => 25-Hydroxyvitamin D2 [luSI]

13929. Exchange of 25-Hydroxyvitamin D2 (SI) (SI_EX_25hvitd2[luSI]_[luLI])
   25-Hydroxyvitamin D2 [luSI] => 25-Hydroxyvitamin D2 [luLI]

13930. Exchange of 25-Hydroxyvitamin D2 (LI) (LI_EX_25hvitd2[luLI]_[fe])
   25-Hydroxyvitamin D2 [luLI] => 25-Hydroxyvitamin D2 [fe]

13931. Exchange of 2-Hydroxy-3-Methyl-Valerate (GI) (GI_EX_2h3mv[lu]_[d])
   2-Hydroxy-3-Methyl-Valerate [d] => 2-Hydroxy-3-Methyl-Valerate [lu]

13932. Exchange of 2-Hydroxy-3-Methyl-Valerate (SI) (SI_EX_2h3mv[lu]_[luSI])
   2-Hydroxy-3-Methyl-Valerate [lu] => 2-Hydroxy-3-Methyl-Valerate [luSI]

13933. Exchange of 2-Hydroxy-3-Methyl-Valerate (SI) (SI_EX_2h3mv[luSI]_[luLI])
   2-Hydroxy-3-Methyl-Valerate [luSI] => 2-Hydroxy-3-Methyl-Valerate [luLI]

13934. Exchange of 2-Hydroxy-3-Methyl-Valerate (LI) (LI_EX_2h3mv[luLI]_[fe])
   2-Hydroxy-3-Methyl-Valerate [luLI] => 2-Hydroxy-3-Methyl-Valerate [fe]

13935. Exchange of 2-Hydroxybutyrate (GI) (GI_EX_2hb[lu]_[d])
   2-Hydroxybutyric acid [d] => 2-Hydroxybutyric acid [lu]

13936. Exchange of 2-Hydroxybutyrate (SI) (SI_EX_2hb[lu]_[luSI])
   2-Hydroxybutyric acid [lu] => 2-Hydroxybutyric acid [luSI]

13937. Exchange of 2-Hydroxybutyrate (SI) (SI_EX_2hb[luSI]_[luLI])
   2-Hydroxybutyric acid [luSI] => 2-Hydroxybutyric acid [luLI]

13938. Exchange of 2-Hydroxybutyrate (LI) (LI_EX_2hb[luLI]_[fe])
   2-Hydroxybutyric acid [luLI] => 2-Hydroxybutyric acid [fe]

13939. Exchange of 2-Hydroxy-Isovalerate (GI) (GI_EX_2hiv[lu]_[d])
   2-Hydroxy-Isovalerate [d] => 2-Hydroxy-Isovalerate [lu]

13940. Exchange of 2-Hydroxy-Isovalerate (SI) (SI_EX_2hiv[lu]_[luSI])
   2-Hydroxy-Isovalerate [lu] => 2-Hydroxy-Isovalerate [luSI]

13941. Exchange of 2-Hydroxy-Isovalerate (SI) (SI_EX_2hiv[luSI]_[luLI])
   2-Hydroxy-Isovalerate [luSI] => 2-Hydroxy-Isovalerate [luLI]

13942. Exchange of 2-Hydroxy-Isovalerate (LI) (LI_EX_2hiv[luLI]_[fe])
   2-Hydroxy-Isovalerate [luLI] => 2-Hydroxy-Isovalerate [fe]

13943. Exchange of 2-Methyl-3-Hydroxy-Butyrate (GI) (GI_EX_2m3hbu[lu]_[d])
   2-Methyl-3-Hydroxy-Butyrate [d] => 2-Methyl-3-Hydroxy-Butyrate [lu]

13944. Exchange of 2-Methyl-3-Hydroxy-Butyrate (SI) (SI_EX_2m3hbu[lu]_[luSI])
   2-Methyl-3-Hydroxy-Butyrate [lu] => 2-Methyl-3-Hydroxy-Butyrate [luSI]

13945. Exchange of 2-Methyl-3-Hydroxy-Butyrate (SI) (SI_EX_2m3hbu[luSI]_[luLI])
   2-Methyl-3-Hydroxy-Butyrate [luSI] => 2-Methyl-3-Hydroxy-Butyrate [luLI]

13946. Exchange of 2-Methyl-3-Hydroxy-Butyrate (LI) (LI_EX_2m3hbu[luLI]_[fe])
   2-Methyl-3-Hydroxy-Butyrate [luLI] => 2-Methyl-3-Hydroxy-Butyrate [fe]

13947. Exchange of 2-Methyl-3-Hydroxy-Valerate (GI) (GI_EX_2m3hvac[lu]_[d])
   2-Methyl-3-Hydroxy-Valerate [d] => 2-Methyl-3-Hydroxy-Valerate [lu]

13948. Exchange of 2-Methyl-3-Hydroxy-Valerate (SI) (SI_EX_2m3hvac[lu]_[luSI])
   2-Methyl-3-Hydroxy-Valerate [lu] => 2-Methyl-3-Hydroxy-Valerate [luSI]

13949. Exchange of 2-Methylcitrate (GI) (GI_EX_2mcit[lu]_[d])
   2-Methylcitric acid [d] => 2-Methylcitric acid [lu]

13950. Exchange of 2-Methylcitrate (SI) (SI_EX_2mcit[lu]_[luSI])
   2-Methylcitric acid [lu] => 2-Methylcitric acid [luSI]

13951. Exchange of 2-Methylcitrate (SI) (SI_EX_2mcit[luSI]_[luLI])
   2-Methylcitric acid [luSI] => 2-Methylcitric acid [luLI]

13952. Exchange of 2-Methylcitrate (LI) (LI_EX_2mcit[luLI]_[fe])
   2-Methylcitric acid [luLI] => 2-Methylcitric acid [fe]

13953. Exchange of 2-Oxobutanoate (GI) (GI_EX_2obut[lu]_[d])
   2-Ketobutyric acid [d] => 2-Ketobutyric acid [lu]

13954. Exchange of 2-Oxobutanoate (SI) (SI_EX_2obut[lu]_[luSI])
   2-Ketobutyric acid [lu] => 2-Ketobutyric acid [luSI]

13955. Exchange of 2-Oxoadipate (GI) (GI_EX_2oxoadp[lu]_[d])
   Oxoadipic acid [d] => Oxoadipic acid [lu]

13956. Exchange of 2-Oxoadipate (SI) (SI_EX_2oxoadp[lu]_[luSI])
   Oxoadipic acid [lu] => Oxoadipic acid [luSI]

13957. Exchange of 2-Oxoadipate (SI) (SI_EX_2oxoadp[luSI]_[luLI])
   Oxoadipic acid [luSI] => Oxoadipic acid [luLI]

13958. Exchange of 2-Oxoadipate (LI) (LI_EX_2oxoadp[luLI]_[fe])
   Oxoadipic acid [luLI] => Oxoadipic acid [fe]

13959. Exchange of 2-Phospho-D-Glycerate (GI) (GI_EX_2pg[lu]_[d])
   2-Phospho-D-glyceric acid [d] => 2-Phospho-D-glyceric acid [lu]

13960. Exchange of 2-Phospho-D-Glycerate (SI) (SI_EX_2pg[lu]_[luSI])
   2-Phospho-D-glyceric acid [lu] => 2-Phospho-D-glyceric acid [luSI]

13961. Exchange of 2-Phospho-D-Glycerate (SI) (SI_EX_2pg[luSI]_[luLI])
   2-Phospho-D-glyceric acid [luSI] => 2-Phospho-D-glyceric acid [luLI]

13962. Exchange of 2-Phospho-D-Glycerate (LI) (LI_EX_2pg[luLI]_[fe])
   2-Phospho-D-glyceric acid [luLI] => 2-Phospho-D-glyceric acid [fe]

13963. Exchange of 3,4-Dihydroxymandelate (GI) (GI_EX_34dhoxmand[lu]_[d])
   "3,4-Dihydroxymandelic acid" [d] => "3,4-Dihydroxymandelic acid" [lu]

13964. Exchange of 3,4-Dihydroxymandelate (SI) (SI_EX_34dhoxmand[lu]_[luSI])
   "3,4-Dihydroxymandelic acid" [lu] => "3,4-Dihydroxymandelic acid" [luSI]

13965. Exchange of 3,4-Dihydroxymandelate (SI) (SI_EX_34dhoxmand[luSI]_[luLI])
   "3,4-Dihydroxymandelic acid" [luSI] => "3,4-Dihydroxymandelic acid" [luLI]

13966. Exchange of 3,4-Dihydroxymandelate (LI) (LI_EX_34dhoxmand[luLI]_[fe])
   "3,4-Dihydroxymandelic acid" [luLI] => "3,4-Dihydroxymandelic acid" [fe]

13967. Exchange of 3, 4-Dihydroxyphenylethyleneglycol (GI) (GI_EX_34dhoxpeg[lu]_[d])
   "3,4-Dihydroxyphenylglycol" [d] => "3,4-Dihydroxyphenylglycol" [lu]

13968. Exchange of 3, 4-Dihydroxyphenylethyleneglycol (SI) (SI_EX_34dhoxpeg[lu]_[luSI])
   "3,4-Dihydroxyphenylglycol" [lu] => "3,4-Dihydroxyphenylglycol" [luSI]

13969. Exchange of 3, 4-Dihydroxyphenylethyleneglycol (SI) (SI_EX_34dhoxpeg[luSI]_[luLI])
   "3,4-Dihydroxyphenylglycol" [luSI] => "3,4-Dihydroxyphenylglycol" [luLI]